The Consensus Genome-Scale Metabolic Model of Yeast (hongzhonglu/digital_cell_course): N-glycan biosynthesis
Organism: Saccharomyces cerevisiae S288C
16 reactions and 24 genes.

1. alpha 1,2-mannosyltransferase, EC 2.4.1.-
   beta-D-mannosyldiacetylchitobiosyldiphosphodolichol + GDP-alpha-D-mannose + H+ → alpha-D-mannosyl-beta-D-mannosyldiacetylchitobiosyldiphosphodolichol + GDP  (Golgi)
   Genes: KTR4 or KTR3 or KRE2 or YUR1 or KTR2 or KTR5 or KTR1 or KTR6
   Evidence: PMID 14752117, 21623372, 8631921, 9020857
   Note: model.S(604,171) curated (PR #222)

2. dolichyl-phosphate D-mannosyltransferase, EC 2.4.1.83
   dolichyl phosphate [cytoplasm] + GDP-alpha-D-mannose [cytoplasm] → dolichyl D-mannosyl phosphate [endoplasmic reticulum] + GDP [cytoplasm] + H+ [cytoplasm]
   Genes: DPM1
   Note: model.S(601,318) curated (PR #222)

3. dolichyl-phosphate-mannose--protein mannosyltransferase, EC 2.4.1.109
   dolichyl D-mannosyl phosphate → dolichyl phosphate + mannan  (endoplasmic reticulum)
   Genes: (PMT2 and PMT1) or PMT5 or PMT4 or PMT3
   Note: model.S(602,319) curated (PR #222)

4. UDP-N-acetyl-D-glucosamine:dolichyl-phosphate N-acetyl-D-glucosamine phosphotransferase, EC 2.7.8.15
   dolichyl phosphate + UDP-N-acetyl-alpha-D-glucosamine ⇌ N-Acetyl-D-glucosaminyldiphosphodolichol + UMP  (endoplasmic reticulum)
   Genes: ALG7
   Note: added after new annotation (PR #142)

5. dolichyl beta-D-glucosyl phosphate:D-Glc-alpha-(1->3)-D-Glc-alpha-(1->3)-D-Man-alpha-(1->2)-D-Man-alpha-(1->2)-D-Man-alpha-(1->3)-[D-Man-alpha-(1->2)-D-Man-alpha-(1->3)-[D-Man-alpha-(1->2)-D-Man-alpha-(1->6)]-D-Man-alpha-(1->6)]-D-Man-beta-(1->4)-D-GlcNAc-beta-(1->4)-D-GlcNAc-diphosphodolichol alpha-1,2-glucosyltransferase, EC 2.4.1.256
   H+ + Dolichyl beta-D-glucosyl phosphate + G10599 ⇌ dolichyl phosphate + G00008  (endoplasmic reticulum)
   Genes: DIE2
   Note: added after new annotation (PR #142) | model.S(602,3618) curated (PR #222)

6. dolichyl beta-D-glucosyl phosphate:D-Man-alpha-(1->2)-D-Man-alpha-(1->2)-D-Man-alpha-(1->3)-[D-Man-alpha-(1->2)-D-Man-alpha-(1->3)-[D-Man-alpha-(1->2)-D-Man-alpha-(1->6)]-D-Man-alpha-(1->6)]-D-Man-beta-(1->4)-D-GlcNAc-beta-(1->4)-D-GlcNAc-diphosphodolichol alpha-1,3-glucosyltransferase, EC 2.4.1.267
   H+ + Dolichyl beta-D-glucosyl phosphate + G00007 ⇌ dolichyl phosphate + G10598  (endoplasmic reticulum)
   Genes: ALG6
   Note: added after new annotation (PR #142) | model.S(602,3681) curated (PR #222)

7. dolichyl beta-D-glucosyl phosphate:D-Glc-alpha-(1->3)-D-Man-alpha-(1->2)-D-Man-alpha-(1->2)-D-Man-alpha-(1->3)-[D-Man-alpha-(1->2)-D-Man-alpha-(1->3)-[D-Man-alpha-(1->2)-D-Man-alpha-(1->6)]-D-Man-alpha-(1->6)]-D-Man-beta-(1->4)-D-GlcNAc-beta-(1->4)-D-GlcNAc-diphosphodolichol alpha-1,3-glucosyltransferase, EC 2.4.1.265
   H+ + Dolichyl beta-D-glucosyl phosphate + G10598 ⇌ dolichyl phosphate + G10599  (endoplasmic reticulum)
   Genes: ALG8
   Note: added after new annotation (PR #142) | model.S(602,3682) curated (PR #222)

8. Mannosyl-oligosaccharide glucosidase (EC 3.2.1.106) (Processing A-glucosidase I) (Glucosidase I)
   H2O + G00009 ⇌ G00171 + D-glucose  (endoplasmic reticulum)
   Genes: CWH41
   Note: added after new annotation (PR #142)

9. Glucosidase 2 subunit alpha (EC 3.2.1.84) (Alpha-glucosidase II subunit alpha) (Glucosidase II subunit alpha) (Reversal of TOR2 lethality protein 2)
   H2O + G00171 ⇌ D-glucose + G00010  (endoplasmic reticulum)
   Genes: ROT2
   Note: added after new annotation (PR #142)

10. Glucosidase 2 subunit alpha (EC 3.2.1.84) (Alpha-glucosidase II subunit alpha) (Glucosidase II subunit alpha) (Reversal of TOR2 lethality protein 2)
   H2O + G00010 ⇌ D-glucose + G00011  (endoplasmic reticulum)
   Genes: ROT2
   Note: added after new annotation (PR #142)

11. Endoplasmic reticulum mannosyl-oligosaccharide 1,2-alpha-mannosidase (EC 3.2.1.113) (ER alpha-1,2-mannosidase) (Man(9)-alpha-mannosidase), EC 3.2.1.-
   4 H2O + G00011 ⇌ G00012 + 4 D-mannose  (endoplasmic reticulum)
   Genes: MNS1 or MNL2
   Note: added after new annotation (PR #142)

12. alpha 1,2-mannosyloligosaccharide alpha-D-mannohydrolase, EC 3.2.1.113, 3.2.1.-
   H2O + G00011 ⇌ G10694 + D-mannose  (endoplasmic reticulum)
   Genes: MNS1 or MNL2
   Note: added after new annotation (PR #142)

13. Alpha-1,3/1,6-mannosyltransferase ALG2 (EC 2.4.1.132) (EC 2.4.1.257) (Asparagine-linked glycosylation protein 2) (GDP-Man:Man(1)GlcNAc(2)-PP-Dol alpha-1,3-mannosyltransferase) (GDP-Man:Man(1)GlcNAc(2)-PP-dolichol mannosyltransferase) (GDP-Man:Man(2)GlcNAc(2)-PP-Dol alpha-1,6-mannosyltransferase)
   GDP-alpha-D-mannose + G00003 ⇌ H+ + GDP + G00004  (endoplasmic reticulum)
   Genes: ALG2
   Note: added after new annotation (PR #142)

14. GDP-D-mannose:D-Man-alpha-(1->3)-D-Man-beta-(1->4)-D-GlcNAc-beta-(1->4)-D-GlcNAc-diphosphodolichol alpha-6-mannosyltransferase, EC 2.4.1.132, 2.4.1.257
   GDP-alpha-D-mannose + G00004 ⇌ H+ + GDP + G00005  (endoplasmic reticulum)
   Genes: ALG2
   Note: added after new annotation (PR #142)

15. GDP-mannose:glycolipid 1,2-alpha-D-mannosyltransferase, EC 2.4.1.131
   2 GDP-alpha-D-mannose + G00005 ⇌ 2 H+ + 2 GDP + G10526  (endoplasmic reticulum)
   Genes: ALG11
   Note: added after new annotation (PR #142)

16. GDP-mannose:glycolipid 1,2-alpha-D-mannosyltransferase, EC 2.4.1.131
   2 GDP-alpha-D-mannose + G10526 ⇌ 2 H+ + 2 GDP + G00006  (endoplasmic reticulum)
   Genes: ALG11
   Note: added after new annotation (PR #142)